Cell wall biosynthesis in Staphylococcus aureus subsp aureus 21331
Subsystem of AGORA2 Staphylococcus aureus subsp aureus 21331, a genome-scale metabolic model of Staphylococcus aureus subsp aureus 21331, version 2.01. It holds 74 reactions and 32 genes.

reaction | equation | compartment | EC | gene rule | PMID
CDP-glycerol polyglycerophosphate glycerophosphotransferase | N-Acetyl-beta-D-mannosaminyl-1,4-N-acetyl-D- glucosaminyldiphosphoundecaprenol + 45 CDPglycerol <=> 45 CMP + 45 H+ + Prenol-45n teichoic acid | cytosol | - | SA21331_RS10320 and unknown gene | -
D-alanine-polyphosphoribitol ligase | 45 D-alanine + 45 ATP + Prenol-45n teichoic acid => 45 AMP + 45 H2O + 45 Diphosphate + Prenol-45n teichoic acid-alanine substituted | cytosol | - | SA21331_RS13030 and SA21331_RS13045 and SA21331_RS13035 and SA21331_RS13040 | -
Teichoic acid D-alanine substituted export | Peptidoglycan polymer (n-1 subunits) + Prenol-45n teichoic acid-alanine substituted <=> glycerol teichoic acid (n=45), linked, D-ala substituted + Undecaprenyl phosphate | cytosol | - | (SA21331_RS13755 or SA21331_RS10330) and (SA21331_RS10325 or SA21331_RS13750) | -
UDP-N-acetylglucosamine:undecaprenylphosphate N-acetylglucosamine -1-phosphate transferase | UDP-N-acetyl-alpha-D-glucosamine(2-) + Undecaprenyl phosphate => UMP + Undecaprenyl diphospho N-acetyl-glucosamine | cytosol | 2.7.8.33 | SA21331_RS04345 | -
Minor teichoic acid synthesis (n=30) | H2O + 30 UDP-N-acetyl-D-galactosamine(2-) + 30 UDPglucose <=> minor teichoic acid (acetylgalactosamine glucose phosphate, n=30) + 30 UDP + 30 UMP | cytosol | - | - | -
teichuronic acid n=45 unlinked GalNAc-GlcA repeated | 45 UDP-N-acetyl-D-galactosamine(2-) + 45 UDP-D-glucuronate <=> 45 H+ + teichuronic acid (GlcA + GalNac, 45 repeating unit) + 45 UDP + 45 UMP | cytosol | - | unknown genes and SA21331_RS12115 | -
phospho-N-acetylmuramoyl-pentapeptide-transferase (gamma-glutamate) | UDP-N-acetylmuramoyl-L-alanyl-gamma-D-glutamyl-L-lysyl-D-alanyl-D-alanine + Undecaprenyl phosphate => Undecaprenyl-diphospho-N-acetylmuramoyl-L-alanyl-gamma-D-glutamyl-L-lysyl-D-alanyl-D-alanine + UMP | cytosol | 2.7.8.13 | SA21331_RS05540 | -
UDP-N-acetylglucosamine-N-acetylmuramyl-(pentapeptide)pyrophosphoryl-undecaprenol N-acetylglucosamine transferase | Undecaprenyl-diphospho-N-acetylmuramoyl-L-alanyl-gamma-D-glutamyl-L-lysyl-D-alanyl-D-alanine + UDP-N-acetyl-alpha-D-glucosamine(2-) => H+ + Undecaprenyl-diphospho-N-acetylmuramoyl-(N-acetylglucosamine)-L-alanyl-gamma-D-glutamyl-L-lysyl-D-alanyl-D-alanine + UDP | cytosol | 2.4.1.227 | SA21331_RS07915 | -
glutamine synthetase (uaaGgla) | ATP + Ammonium + Undecaprenyl-diphospho-N-acetylmuramoyl-(N-acetylglucosamine)-L-alanyl-gamma-D-glutamyl-L-lysyl-D-alanyl-D-alanine => ADP + H+ + phosphate + Undecaprenyl-diphospho-N-acetylmuramoyl-(N-acetylglucosamine)-L-alanyl-D-isoglutaminyl-L-lysyl-D-alanyl-D-alanine | cytosol | 6.3.1.2 | SA21331_RS09175 | -
phospho-N-acetylmuramoyl-pentapeptide-transferase (meso-2,6-diaminopimelate) | Undecaprenyl phosphate + UDP-N-acetylmuramoyl-L-alanyl-D-glutamyl-meso-2,6-diaminopimeloyl-D-alanyl-D-alanine => Undecaprenyl-diphospho-N-acetylmuramoyl-L-alanyl-D-glutamyl-meso-2,6-diaminopimeloyl-D-alanyl-D-alanine + UMP | cytosol | 2.7.8.13 | SA21331_RS05540 | -
UDP-N-acetylglucosamine-N-acetylmuramyl-(pentapeptide)pyrophosphoryl-undecaprenol N-acetylglucosamine transferase | UDP-N-acetyl-alpha-D-glucosamine(2-) + Undecaprenyl-diphospho-N-acetylmuramoyl-L-alanyl-D-glutamyl-meso-2,6-diaminopimeloyl-D-alanyl-D-alanine => H+ + Undecaprenyl-diphospho-N-acetylmuramoyl-(N-acetylglucosamine)-L-ala-D-glu-meso-2,6-diaminopimeloyl-D-ala-D-ala + UDP | cytosol | 2.4.1.227 | SA21331_RS07915 | -
glutamine synthetase (uaagmda) | ATP + Ammonium + Undecaprenyl-diphospho-N-acetylmuramoyl-(N-acetylglucosamine)-L-ala-D-glu-meso-2,6-diaminopimeloyl-D-ala-D-ala => ADP + H+ + phosphate + Undecaprenyl-diphospho-N-acetylmuramoyl-(N-acetylglucosamine)-L-alanyl-D-glutaminyl-meso-2,6-diaminopimeloyl-D-alanyl-D-alanine | cytosol | 6.3.1.2 | SA21331_RS09175 | -
Peptidoglycan subunit synthesis | Peptidoglycan polymer (n-1 subunits) + H+ + Undecaprenyl-diphospho-N-acetylmuramoyl-(N-acetylglucosamine)-L-ala-D-glu-meso-2,6-diaminopimeloyl-D-ala-D-ala => Peptidoglycan polymer (n subunits) + CO2 + Undecaprenyl diphosphate | cytosol | - | SA21331_RS07450 or SA21331_RS08185 | -
undecaprenyl-diphosphatase | H2O + Undecaprenyl diphosphate => H+ + phosphate + Undecaprenyl phosphate | cytosol | 3.6.1.27 | SA21331_RS04655 | -
Teichoic acid glucose substituted export | Peptidoglycan polymer (n-1 subunits) + Prenol-45n teichoic acid-glucose substituted <=> glycerol teichoic acid (n=45), linked, glucose substituted + Undecaprenyl phosphate | cytosol | - | (SA21331_RS13755 or SA21331_RS10330) and (SA21331_RS13750 or SA21331_RS10325) | -
Teichoic acid unsubstituted export | Peptidoglycan polymer (n-1 subunits) + Prenol-45n teichoic acid <=> glycerol teichoic acid (n=45), linked, unsubstituted + Undecaprenyl phosphate | cytosol | - | (SA21331_RS13755 or SA21331_RS10330) and (SA21331_RS13750 or SA21331_RS10325) | -
Polyglycerol-phosphate alpha-glucosyltransferase | Prenol-45n teichoic acid + 45 UDPglucose <=> 45 H+ + Prenol-45n teichoic acid-glucose substituted + 45 UDP | cytosol | - | SA21331_RS09695 or SA21331_RS09700 or SA21331_RS08500 or SA21331_RS16390 | -
glucosamine-1-phosphate N-acetyltransferase | Acetyl-CoA + D-Glucosamine 1-phosphate => N-Acetyl-D-glucosamine 1-phosphate + CoA + H+ | cytosol | 2.3.1.157 | 904766.3.1223_5_4.peg | -
glutamine synthetase (uaaAgld) | ATP + Ammonium + Undecaprenyl-diphospho-N-acetylmuramoyl-(N-acetylglucosamine)-L-alanyl-D-glutamyl-L-lysyl-D-alanyl-D-alanine => ADP + H+ + phosphate + Undecaprenyl-diphospho-N-acetylmuramoyl-(N-acetylglucosamine)-L-alanyl-D-glutaminyl-L-lysyl-D-alanyl-D-alanine | cytosol | 6.3.1.2 | SA21331_RS09175 | -
Hexadecanoyl(palmitoyl)-glycerol-3-phosphate O-acyltransferase | Glycerol 3-phosphate + fa6coa,Iso-C16:0 CoA Isohexadecanoyl-CoA <=> 1-hexadecanoyl-sn-glycerol 3-phosphate + CoA | cytosol | - | SA21331_RS09385 and SA21331_RS05310 | -
isoheptadecanoyl-UDP-glucosyltransferase (monoglucosyl) | 1,2-Diisoheptadecanoyl-sn-glycerol + UDPglucose <=> H+ + Monoglucosyl-1,2 diisoheptadecanoylglycerol + UDP | cytosol | - | SA21331_RS15280 | -
isoheptadecanoyl-UDP-glucosyltransferase (diglucosyl) | Monoglucosyl-1,2 diisoheptadecanoylglycerol + UDPglucose <=> Diglucosyl-1,2 diisoheptadecanoylglycerol + H+ + UDP | cytosol | - | SA21331_RS15280 | -
isoheptadecanoyl-lipoteichoic acid synthesis (n=24), linked, unsubstituted | 24 CDPglycerol + Diglucosyl-1,2 diisoheptadecanoylglycerol <=> 24 CMP + 24 H+ + Isoheptadecanoyllipoteichoic acid (n=24), linked, unsubstituted | cytosol | 2.7.8.12 | - | -
Isoheptadecanoyl-lipoteichoic acid synthesis n=24 linked glucose substituted | Isoheptadecanoyllipoteichoic acid (n=24), linked, unsubstituted + 24 UDPglucose <=> 24 H+ + Isoheptadecanoyllipoteichoic acid (n=24), linked, glucose substituted + 24 UDP | cytosol | - | SA21331_RS09695 or SA21331_RS08500 or SA21331_RS16390 or SA21331_RS09700 | -
Isoheptadecanoyl-lipoteichoic acid synthesis n=24 unlinked D-alanine substituted | 24 D-alanine + 24 ATP + Isoheptadecanoyllipoteichoic acid (n=24), linked, unsubstituted => 24 AMP + 24 H2O + Isoheptadecanoyllipoteichoic acid (n=24), linked, D-alanine substituted + 24 Diphosphate | cytosol | - | SA21331_RS13030 | -
isoheptadecanoyl-lipoteichoic acid synthesis (n=24), linked, N-acetylglucosamine substituted | Isoheptadecanoyllipoteichoic acid (n=24), linked, unsubstituted + 24 UDP-N-acetyl-alpha-D-glucosamine(2-) <=> 24 H+ + Isoheptadecanoyllipoteichoic acid (n=24), linked, N-acetyl-D-glucosamine + 24 UDP | cytosol | 2.7.8.- | SA21331_RS04345 | -
isopentadecanoyl-UDP-glucosyltransferase (monoglucosyl) | 1,2-Diisopentadecanoyl-sn-glycerol + UDPglucose <=> H+ + Monoglucosyl-1,2 diisopentadecanoylglycerol + UDP | cytosol | - | SA21331_RS15280 | -
isopentadecanoyl-UDP-glucosyltransferase (diglucosyl) | Monoglucosyl-1,2 diisopentadecanoylglycerol + UDPglucose <=> Diglucosyl-1,2 diisopentadecanoylglycerol + H+ + UDP | cytosol | - | SA21331_RS15280 | -
isotetradecanoyl-UDP-glucosyltransferase (monoglucosyl) | 1,2-Diisotetradecanoyl-sn-glycerol + UDPglucose <=> H+ + Monoglucosyl-1,2 diisotetradecanoylglycerol + UDP | cytosol | - | SA21331_RS15280 | -
isotetradecanoyl-UDP-glucosyltransferase (diglucosyl) | Monoglucosyl-1,2 diisotetradecanoylglycerol + UDPglucose <=> Diglucosyl-1,2 diisotetradecanoylglycerol + H+ + UDP | cytosol | - | SA21331_RS15280 | -
isohexadecanoyl-UDP-glucosyltransferase (monoglucosyl) | 1,2-Diisohexadecanoyl-sn-glycerol + UDPglucose <=> H+ + Monoglucosyl-1,2 diisohexadecanoylglycerol + UDP | cytosol | - | SA21331_RS15280 | -
isohexadecanoyl-UDP-glucosyltransferase (diglucosyl) | Monoglucosyl-1,2 diisohexadecanoylglycerol + UDPglucose <=> Diglucosyl-1,2 diisohexadecanoylglycerol + H+ + UDP | cytosol | - | SA21331_RS15280 | -
Myristoyl-UDP-glucosyltransferase monoglucosyl | 1,2-Diacyl-sn-glycerol (ditetradecanoyl, n-C14:0) + UDPglucose <=> H+ + Monoglucosyl-1,2 dimyristoylglycerol + UDP | cytosol | - | SA21331_RS15280 | -
Myristoyl-UDP-glucosyltransferase diglucosyl | Monoglucosyl-1,2 dimyristoylglycerol + UDPglucose <=> Diglucosyl-1,2 dimyristoylglycerol + H+ + UDP | cytosol | - | SA21331_RS15280 | -
phosphoglucosamine mutase | D-Glucosamine 1-phosphate <=> D-Glucosamine 6-phosphate | cytosol | 5.4.2.10 | 904766.3.164_3.peg or 904766.3.2322_3.peg | -
Palmitoyl-UDP-glucosyltransferase monoglucosyl | 1,2-Diacyl-sn-glycerol (dihexadecanoyl, n-C16:0) + UDPglucose <=> H+ + Monoglucosyl-1,2 dipalmitoylglycerol + UDP | cytosol | - | SA21331_RS15280 | -
Palmitoyl-UDP-glucosyltransferase diglucosyl | Monoglucosyl-1,2 dipalmitoylglycerol + UDPglucose <=> Diglucosyl-1,2 dipalmitoylglycerol + H+ + UDP | cytosol | - | SA21331_RS15280 | -
Stearoyl-glycerol-3-phosphate O-acyltransferase | Glycerol 3-phosphate + Stearoyl-CoA (n-C18:0CoA) => 1-octadecanoyl-sn-glycerol 3-phosphate + CoA | cytosol | - | SA21331_RS05310 and SA21331_RS09385 | -
Stearoyl-UDP-glucosyltransferase monoglucosyl | 1,2-Diacyl-sn-glycerol (dioctadecanoyl, n-C18:0) + UDPglucose => H+ + Monoglucosyl-1,2 distearoylglycerol + UDP | cytosol | - | SA21331_RS15280 | -
Stearoyl-UDP-glucosyltransferase diglucosyl | Monoglucosyl-1,2 distearoylglycerol + UDPglucose => Diglucosyl-1,2 distearoylglycerol + H+ + UDP | cytosol | - | SA21331_RS15280 | -
stearoyl-lipoteichoic acid synthesis (n=24), linked, unsubstituted | 24 CDPglycerol + Diglucosyl-1,2 distearoylglycerol <=> 24 CMP + 24 H+ + Stearoyllipoteichoic acid (n=24), linked, unsubstituted | cytosol | 2.7.8.12 | - | -
Stearoyl-lipoteichoic acsd synthesis n=24 linked glucose substituted | Stearoyllipoteichoic acid (n=24), linked, unsubstituted + 24 UDPglucose <=> 24 H+ + Stearoyllipoteichoic acid (n=24), linked, glucose substituted + 24 UDP | cytosol | - | SA21331_RS09695 or SA21331_RS09700 or SA21331_RS08500 or SA21331_RS16390 | -
Stearoyl-lipoteichoic acid synthesis n=24 unlinked D-alanine substituted | 24 D-alanine + 24 ATP + Stearoyllipoteichoic acid (n=24), linked, unsubstituted => 24 AMP + 24 H2O + 24 Diphosphate + Stearoyllipoteichoic acid (n=24), linked, D-alanine substituted | cytosol | - | SA21331_RS13030 | -
stearoyl-lipoteichoic acid synthesis (n=24), linked, N-acetylglucosamine substituted | Stearoyllipoteichoic acid (n=24), linked, unsubstituted + 24 UDP-N-acetyl-alpha-D-glucosamine(2-) <=> 24 H+ + Stearoyllipoteichoic acid (n=24), linked, N-acetyl-D-glucosamine + 24 UDP | cytosol | 2.7.8.- | SA21331_RS04345 | -
Tetradecanoyl-CoA(myristoyl)-glycerol-3-phosphate O-acyltransferase | Glycerol 3-phosphate + Tetradecanoyl-CoA (n-C14:0CoA) <=> 1-tetradecanoyl-sn-glycerol 3-phosphate + CoA | cytosol | - | SA21331_RS09385 and SA21331_RS05310 | -
anteisoheptadecanoyl-lipoteichoic acid synthesis (n=24), linked, unsubstituted | 24 CDPglycerol + Diglucosyl-1,2 dianteisoheptadecanoylglycerol <=> Anteisoheptadecanoyllipoteichoic acid (n=24), linked, unsubstituted + 24 CMP + 24 H+ | cytosol | 2.7.8.12 | - | -
Anteisoheptadecanoyl-lipoteichoic acid synthesis n=24 linked glucose substituted | Anteisoheptadecanoyllipoteichoic acid (n=24), linked, unsubstituted + 24 UDPglucose <=> Anteisoheptadecanoyllipoteichoic acid (n=24), linked, glucose substituted + 24 H+ + 24 UDP | cytosol | - | SA21331_RS08500 or SA21331_RS16390 or SA21331_RS09700 or SA21331_RS09695 | -
Anteisoheptadecanoyl-lipoteichoic acid synthesis n=24 unlinked D-alanine substituted | Anteisoheptadecanoyllipoteichoic acid (n=24), linked, unsubstituted + 24 D-alanine + 24 ATP => Anteisoheptadecanoyllipoteichoic acid (n=24), linked, D-alanine substituted + 24 AMP + 24 H2O + 24 Diphosphate | cytosol | - | SA21331_RS13030 | -
anteisoheptadecanoyl-lipoteichoic acid synthesis (n=24), linked, N-acetylglucosamine substituted | Anteisoheptadecanoyllipoteichoic acid (n=24), linked, unsubstituted + 24 UDP-N-acetyl-alpha-D-glucosamine(2-) <=> Anteisoheptadecanoyllipoteichoic acid (n=24), linked, N-acetyl-D-glucosamine + 24 H+ + 24 UDP | cytosol | 2.7.8.- | SA21331_RS04345 | -
Myristoyl-lipoteichoic acid synthesis n=24 linked glucose substituted | Myristoyllipoteichoic acid (n=24), linked, unsubstituted + 24 UDPglucose <=> 24 H+ + Myristoyllipoteichoic acid (n=24), linked, glucose substituted + 24 UDP | cytosol | - | SA21331_RS09695 or SA21331_RS09700 or SA21331_RS08500 or SA21331_RS16390 | -
Palmitoyl-lipoteichoic acid synthesis n=24 linked glucose substituted | Palmitoyllipoteichoic acid (n=24), linked, unsubstituted + 24 UDPglucose <=> 24 H+ + Palmitoyllipoteichoic acid (n=24), linked, glucose substituted + 24 UDP | cytosol | - | SA21331_RS09700 or SA21331_RS08500 or SA21331_RS16390 or SA21331_RS09695 | -
Anteisopentadecanoyl-lipoteichoic acid synthesis n=24 linked glucose substituted | Anteisopentadecanoyllipoteichoic acid (n=24), linked, unsubstituted + 24 UDPglucose <=> Anteisopentadecanoyllipoteichoic acid (n=24), linked, glucose substituted + 24 H+ + 24 UDP | cytosol | - | SA21331_RS09700 or SA21331_RS16390 or SA21331_RS08500 or SA21331_RS09695 | -
Isotetradecanoyl-lipoteichoic acid synthesis n=24 linked glucose substituted | Isotetradecanoyllipoteichoic acid (n=24), linked, unsubstituted + 24 UDPglucose <=> 24 H+ + Isotetradecanoyllipoteichoic acid (n=24), linked, glucose substituted + 24 UDP | cytosol | - | SA21331_RS09695 or SA21331_RS09700 or SA21331_RS16390 or SA21331_RS08500 | -
Isopentadecanoyl-lipoteichoic acid synthesis n=24 linked glucose substituted | Isopentadecanoyllipoteichoic acid (n=24), linked, unsubstituted + 24 UDPglucose <=> 24 H+ + Isopentadecanoyllipoteichoic acid (n=24), linked, glucose substituted + 24 UDP | cytosol | - | SA21331_RS09700 or SA21331_RS08500 or SA21331_RS16390 or SA21331_RS09695 | -
Isohexadecanoyl-lipoteichoic acid synthesis n=24 linked glucose substituted | Isohexadecanoyllipoteichoic acid (n=24), linked, unsubstituted + 24 UDPglucose <=> 24 H+ + Isohexadecanoyllipoteichoic acid (n=24), linked, glucose substituted + 24 UDP | cytosol | - | SA21331_RS09695 or SA21331_RS09700 or SA21331_RS16390 or SA21331_RS08500 | -
Myristoyl-lipoteichoic acid synthesis n=24 unlinked D-alanine substituted | 24 D-alanine + 24 ATP + Myristoyllipoteichoic acid (n=24), linked, unsubstituted => 24 AMP + 24 H2O + Myristoyllipoteichoic acid (n=24), linked, D-alanine substituted + 24 Diphosphate | cytosol | - | SA21331_RS13030 | -
Palmitoyl-lipoteichoic acid synthesis n=24 unlinked D-alanine substituted | 24 D-alanine + 24 ATP + Palmitoyllipoteichoic acid (n=24), linked, unsubstituted => 24 AMP + 24 H2O + Palmitoyllipoteichoic acid (n=24), linked, D-alanine substituted + 24 Diphosphate | cytosol | - | SA21331_RS13030 | -
Anteisopentadecanoyl-lipoteichoic acid synthesis n=24 unlinked D-alanine substituted | Anteisopentadecanoyllipoteichoic acid (n=24), linked, unsubstituted + 24 D-alanine + 24 ATP => Anteisopentadecanoyllipoteichoic acid (n=24), linked, D-alanine substituted + 24 AMP + 24 H2O + 24 Diphosphate | cytosol | - | SA21331_RS13030 | -
Isotetradecanoyl-lipoteichoic acid synthesis n=24 unlinked D-alanine substituted | 24 D-alanine + 24 ATP + Isotetradecanoyllipoteichoic acid (n=24), linked, unsubstituted => 24 AMP + 24 H2O + Isotetradecanoyllipoteichoic acid (n=24), linked, D-alanine substituted + 24 Diphosphate | cytosol | - | SA21331_RS13030 | -
Isopentadecanoyl-lipoteichoic acid synthesis n=24 unlinked D-alanine substituted | 24 D-alanine + 24 ATP + Isopentadecanoyllipoteichoic acid (n=24), linked, unsubstituted => 24 AMP + 24 H2O + Isopentadecanoyllipoteichoic acid (n=24), linked, D-alanine substituted + 24 Diphosphate | cytosol | - | SA21331_RS13030 | -
Isohexadecanoyl-lipoteichoic acid synthesis n=24 unlinked D-alanine substituted | 24 D-alanine + 24 ATP + Isohexadecanoyllipoteichoic acid (n=24), linked, unsubstituted => 24 AMP + 24 H2O + Isohexadecanoyllipoteichoic acid (n=24), linked, D-alanine substituted + 24 Diphosphate | cytosol | - | SA21331_RS13030 | -
myristoyl-lipoteichoic acid synthesis (n=24), linked, N-acetylglucosamine substituted | Myristoyllipoteichoic acid (n=24), linked, unsubstituted + 24 UDP-N-acetyl-alpha-D-glucosamine(2-) <=> 24 H+ + Myristoyllipoteichoic acid (n=24), linked, N-acetyl-D-glucosamine + 24 UDP | cytosol | 2.7.8.- | SA21331_RS04345 | -
palmitoyl-lipoteichoic acid synthesis (n=24), linked, N-acetylglucosamine substituted | Palmitoyllipoteichoic acid (n=24), linked, unsubstituted + 24 UDP-N-acetyl-alpha-D-glucosamine(2-) <=> 24 H+ + Palmitoyllipoteichoic acid (n=24), linked, N-acetyl-D-glucosamine + 24 UDP | cytosol | 2.7.8.- | SA21331_RS04345 | -
anteisopentadecanoyl-lipoteichoic acid synthesis (n=24), linked, N-acetylglucosamine substituted | Anteisopentadecanoyllipoteichoic acid (n=24), linked, unsubstituted + 24 UDP-N-acetyl-alpha-D-glucosamine(2-) <=> Anteisopentadecanoyllipoteichoic acid (n=24), linked, N-acetyl-D-glucosamine + 24 H+ + 24 UDP | cytosol | 2.7.8.- | SA21331_RS04345 | -
isotetradecanoyl-lipoteichoic acid synthesis (n=24), linked, N-acetylglucosamine substituted | Isotetradecanoyllipoteichoic acid (n=24), linked, unsubstituted + 24 UDP-N-acetyl-alpha-D-glucosamine(2-) <=> 24 H+ + Isotetradecanoyllipoteichoic acid (n=24), linked, N-acetyl-D-glucosamine + 24 UDP | cytosol | 2.7.8.- | SA21331_RS04345 | -
isopentadecanoyl-lipoteichoic acid synthesis (n=24), linked, N-acetylglucosamine substituted | Isopentadecanoyllipoteichoic acid (n=24), linked, unsubstituted + 24 UDP-N-acetyl-alpha-D-glucosamine(2-) <=> 24 H+ + Isopentadecanoyllipoteichoic acid (n=24), linked, N-acetyl-D-glucosamine + 24 UDP | cytosol | 2.7.8.- | SA21331_RS04345 | -
isohexadecanoyl-lipoteichoic acid synthesis (n=24), linked, N-acetylglucosamine substituted | Isohexadecanoyllipoteichoic acid (n=24), linked, unsubstituted + 24 UDP-N-acetyl-alpha-D-glucosamine(2-) <=> 24 H+ + Isohexadecanoyllipoteichoic acid (n=24), linked, N-acetyl-D-glucosamine + 24 UDP | cytosol | 2.7.8.- | SA21331_RS04345 | -
UDP-N-acetylenolpyruvoylglucosamine reductase | H+ + NADPH + UDP-N-acetyl-3-O-(1-carboxyvinyl)-D-glucosamine => NADP+ + UDP-N-acetylmuramate | cytosol | 1.1.1.158 | SA21331_RS04390 | -
UDP-N-acetylmuramoyl-L-alanine synthetase | L-alanine + ATP + UDP-N-acetylmuramate => ADP + H+ + phosphate + UDP-N-acetylmuramoyl-L-alanine | cytosol | 6.3.2.8 | SA21331_RS07505 | -
UDP-N-acetylmuramoyl-L-alanyl-D-glutamate synthetase | ATP + D-Glutamate + UDP-N-acetylmuramoyl-L-alanine => ADP + H+ + phosphate + UDP-N-acetylmuramoyl-L-alanyl-D-glutamate | cytosol | 6.3.2.9 | SA21331_RS05535 | -
UDP-N-acetylmuramoyl-L-alanyl-D-glutamyl-meso-2,6-diaminopimelate synthetase | meso-2,6-Diaminoheptanedioate + ATP + UDP-N-acetylmuramoyl-L-alanyl-D-glutamate => ADP + H+ + phosphate + UDP-N-acetylmuramoyl-L-alanyl-D-gamma-glutamyl-meso-2,6-diaminopimelate | cytosol | 6.3.2.13 | - | -
UDP-N-acetylmuramoyl-L-alanyl-D-glutamyl-meso-2,6-diaminopimeloyl-D-alanyl-D-alanine synthetase | D-Alanyl-D-alanine + ATP + UDP-N-acetylmuramoyl-L-alanyl-D-gamma-glutamyl-meso-2,6-diaminopimelate => ADP + H+ + phosphate + UDP-N-acetylmuramoyl-L-alanyl-D-glutamyl-meso-2,6-diaminopimeloyl-D-alanyl-D-alanine | cytosol | 6.3.2.15 | - | -
Undecaprenyl diphosphate synthase | Farnesyl diphosphate + 8 Isopentenyl diphosphate => 8 Diphosphate + Undecaprenyl diphosphate | cytosol | 2.5.1.31 | SA21331_RS05160 | -
URFGTT | 2-Octaprenyl-6-methoxy-1,4-benzoquinone + S-Adenosyl-L-methionine => 2-Octaprenyl-3-methyl-6-methoxy-1,4-benzoquinone + S-Adenosyl-L-homocysteine + H+ | cytosol | 2.1.1.- | 904766.3.881_13.peg | -